blankName (saracardoso/Metabolic_Models): Beta oxidation of di-unsaturated fatty acids (n-6) (mitochondrial)
Organism: Homo sapiens
19 reactions and 16 genes.

- FAD + linoleoyl-CoA => FADH2 + trans,cis,cis-2,9,12-octadecatrienoyl-CoA in the mitochondria. MAR03275 (EC 1.3.8.7, 1.3.8.8, 1.3.8.9, 1.3.99.-), encoded by ACADVL or ACADL or ACADM or ACAD9. PMID 8973539, 10407780, 11356167.
- H2O + trans,cis,cis-2,9,12-octadecatrienoyl-CoA => (3S)-3-hydroxylinoleoyl-CoA in the mitochondria. MAR03277 (EC 4.2.1.17), encoded by HADHA and EHHADH and ECHS1. PMID 9920399, 10407780, 7923814, 9568246.
- (3S)-3-hydroxylinoleoyl-CoA + NAD+ => 3-oxolinoleoyl-CoA + H+ + NADH in the mitochondria. MAR03278 (EC 1.1.1.35, 1.1.1.211), encoded by HSD17B10 and HADHA and HADH. PMID 7846063.
- 3-oxolinoleoyl-CoA + CoA => acetyl-CoA + cis,cis-palmito-7,10-dienoyl-CoA in the mitochondria. MAR03279 (EC 2.3.1.16, 1.1.1.211), encoded by HADHA and HADHB and ACAA2. PMID 10407780, 9920399, 7923814, 9568246.
- cis,cis-palmito-7,10-dienoyl-CoA + FAD => FADH2 + trans,cis,cis-2,7,10-hexadecatrienoyl-CoA in the mitochondria. MAR03280 (EC 1.3.8.7, 1.3.8.8, 1.3.8.9, 1.3.99.-), encoded by ACADVL or ACADL or ACADM or ACAD9. PMID 8973539, 10407780, 11356167.
- H2O + trans,cis,cis-2,7,10-hexadecatrienoyl-CoA => (3S)-3-hydroxy-cis,cis-palmito-7,10-dienoyl-CoA in the mitochondria. MAR03281 (EC 4.2.1.17), encoded by HADHA and EHHADH and ECHS1. PMID 9920399, 9568246, 7923814, 10407780, 7775433, 10407780.
- (3S)-3-hydroxy-cis,cis-palmito-7,10-dienoyl-CoA + NAD+ => 3-oxo-cis,cis-7,10-hexadecadienoyl-CoA + H+ + NADH in the mitochondria. MAR03282 (EC 1.1.1.35, 1.1.1.211), encoded by HSD17B10 and HADHA and HADH. PMID 10407780, 7775433.
- 3-oxo-cis,cis-7,10-hexadecadienoyl-CoA + CoA => acetyl-CoA + cis,cis-myristo-5,8-dienoyl-CoA in the mitochondria. MAR03283 (EC 2.3.1.16, 1.1.1.211), encoded by HADHA and HADHB and ACAA2. PMID 10407780, 9568246, 7923814, 9920399, 7775433, 10407780.
- cis,cis-myristo-5,8-dienoyl-CoA + FAD => FADH2 + trans-2-cis,cis-5,8-tetradecatrienoyl-CoA in the mitochondria. MAR03284 (EC 1.3.8.7, 1.3.8.8, 1.3.8.9, 1.3.99.-), encoded by ACADVL or ACADL or ACADM or ACAD9. PMID 8973539, 10407780, 11356167.
- H2O + trans-2-cis,cis-5,8-tetradecatrienoyl-CoA => 3(S)-hydroxy-(5Z,8Z)-tetradecadienoyl-CoA in the mitochondria. MAR03285 (EC 4.2.1.17), encoded by HADHA and EHHADH and ECHS1.
- 3(S)-hydroxy-(5Z,8Z)-tetradecadienoyl-CoA + NAD+ => 3-oxo-cis,cis-5,8-tetradecadienoyl-CoA + H+ + NADH in the mitochondria. MAR03286 (EC 1.1.1.35, 1.1.1.211), encoded by HSD17B10 and HADHA and HADH.
- 3-oxo-cis,cis-5,8-tetradecadienoyl-CoA + CoA => acetyl-CoA + cis,cis-3,6-dodecadienoyl-CoA in the mitochondria. MAR03287 (EC 2.3.1.16, 1.1.1.211), encoded by HADHA and HADHB and ACAA2.
- cis,cis-3,6-dodecadienoyl-CoA => trans,cis-lauro-2,6-dienoyl-CoA in the mitochondria. MAR03288 (EC 5.3.3.8, 5.3.3.-), encoded by ECH1 or ECI1 or ECI2 or EHHADH. PMID 10407780.
- H2O + trans,cis-lauro-2,6-dienoyl-CoA => (3S)-3-hydroxydodec-cis-6-enoyl-CoA in the mitochondria. MAR03290 (EC 4.2.1.17), encoded by HADHA and EHHADH and ECHS1. PMID 9920399, 10407780, 7923814, 9568246.
- (3S)-3-hydroxydodec-cis-6-enoyl-CoA + NAD+ => 3-oxolaur-6-cis-enoyl-CoA + H+ + NADH in the mitochondria. MAR03292 (EC 1.1.1.35, 1.1.1.211), encoded by HSD17B10 and HADHA and HADH.
- 3-oxolaur-6-cis-enoyl-CoA + CoA => 4-cis-decenoyl-CoA + acetyl-CoA in the mitochondria. MAR03293 (EC 2.3.1.16, 1.1.1.211), encoded by HADHA and HADHB and ACAA2. PMID 7923814, 9920399, 10407780, 9568246.
- 4-cis-decenoyl-CoA + FAD => 2-trans-4-cis-decadienoyl-CoA + FADH2 in the mitochondria. MAR03294 (EC 1.3.8.7, 1.3.8.8, 1.3.8.9, 1.3.99.-), encoded by ACADVL or ACADL or ACADM or ACAD9. PMID 8973539, 10407780, 11356167.
- 2-trans-4-cis-decadienoyl-CoA + H+ + NADH => NAD+ + trans-3-decenoyl-CoA in the mitochondria. MAR03296 (EC 1.3.1.34), encoded by DECR1 or DECR2. PMID 7775433, 11356164. Closed in the default model.
- (2E)-decenoyl-CoA <=> trans-3-decenoyl-CoA in the mitochondria. MAR03298 (EC 5.3.3.8), encoded by ECI1 or ECI2. PMID 11356164, 7775433.

Genes: ACADVL, ACADL, ACADM, ACAD9, HADHA, EHHADH, ECHS1, HSD17B10, HADH, HADHB, ACAA2, ECH1, ECI1, ECI2, DECR1, DECR2